Path2Models BMID000000140499: Tyrosine metabolism (part 23 of 30)
Organism: Bacillus cereus (strain AH820)
31 reactions and 5732 genes.
The model assigns no subsystems; reactions are grouped by the KEGG pathway of their KEGG reaction, so a group may be only a fragment of its pathway. Arrows are two-way because the pipeline did not curate directions.

(continued) or MetaCyc_GHSL_1385_MONOMER_1294 or MetaCyc_GHSL_1385_MONOMER_1295 or MetaCyc_GHSL_1385_MONOMER_1296 or MetaCyc_GHSL_1385_MONOMER_1297 or MetaCyc_GHSL_1385_MONOMER_1298 or MetaCyc_GHSL_1385_MONOMER_1299 or MetaCyc_GHSL_1385_MONOMER_1300 or MetaCyc_GHSL_1385_MONOMER_1301 or MetaCyc_GHSL_1385_MONOMER_1302 or MetaCyc_GHSL_1385_MONOMER_1303 or MetaCyc_GHSL_1385_MONOMER_1304 or MetaCyc_GHSL_1385_MONOMER_1305 or MetaCyc_GHSL_1385_MONOMER_1306 or MetaCyc_GHSL_1385_MONOMER_1307 or MetaCyc_GHSL_1385_MONOMER_1308 or MetaCyc_GHSL_1385_MONOMER_1309 or MetaCyc_GHSL_1385_MONOMER_1310 or MetaCyc_GHSL_1385_MONOMER_1311 or MetaCyc_GHSL_1385_MONOMER_1312 or MetaCyc_GHSL_1385_MONOMER_1313 or MetaCyc_GHSL_1385_MONOMER_1314 or MetaCyc_GHSL_1385_MONOMER_1315 or MetaCyc_GHSL_1385_MONOMER_1316 or MetaCyc_GHSL_1385_MONOMER_1317 or MetaCyc_GHSL_1385_MONOMER_1318 or MetaCyc_GHSL_1385_MONOMER_1319 or MetaCyc_GHSL_1385_MONOMER_1320 or MetaCyc_GHSL_1385_MONOMER_1321 or MetaCyc_GHSL_1385_MONOMER_1322 or MetaCyc_GHSL_1385_MONOMER_1323 or MetaCyc_GHSL_1385_MONOMER_1324 or MetaCyc_GHSL_1385_MONOMER_1325 or MetaCyc_GHSL_1385_MONOMER_1326 or MetaCyc_GHSL_1385_MONOMER_1327 or MetaCyc_GHSL_1385_MONOMER_1328 or MetaCyc_GHSL_1385_MONOMER_1329 or MetaCyc_GHSL_1385_MONOMER_1330 or MetaCyc_GHSL_1385_MONOMER_1331 or MetaCyc_GHSL_1385_MONOMER_1332 or MetaCyc_GHSL_1385_MONOMER_1333 or MetaCyc_GHSL_1385_MONOMER_1334 or MetaCyc_GHSL_1385_MONOMER_1335 or MetaCyc_GHSL_1385_MONOMER_1336 or MetaCyc_GHSL_1385_MONOMER_1337 or MetaCyc_GHSL_1385_MONOMER_1338 or MetaCyc_GHSL_1385_MONOMER_1339 or MetaCyc_GHSL_1385_MONOMER_1340 or MetaCyc_GHSL_1385_MONOMER_1341 or MetaCyc_GHSL_1385_MONOMER_1342 or MetaCyc_GHSL_1385_MONOMER_1343 or MetaCyc_GHSL_1385_MONOMER_1344 or MetaCyc_GHSL_1385_MONOMER_1345 or MetaCyc_GHSL_1385_MONOMER_1346 or MetaCyc_GHSL_1385_MONOMER_1347 or MetaCyc_GHSL_1385_MONOMER_1348 or MetaCyc_GHSL_1385_MONOMER_1349 or MetaCyc_GHSL_1385_MONOMER_1350 or MetaCyc_GHSL_1385_MONOMER_1351 or MetaCyc_GHSL_1385_MONOMER_1352 or MetaCyc_GHSL_1385_MONOMER_1353 or MetaCyc_GHSL_1385_MONOMER_1354 or MetaCyc_GHSL_1385_MONOMER_1355 or MetaCyc_GHSL_1385_MONOMER_1356 or MetaCyc_GHSL_1385_MONOMER_1357 or MetaCyc_GHSL_1385_MONOMER_1358 or MetaCyc_GHSL_1385_MONOMER_1359 or MetaCyc_GHSL_1385_MONOMER_1360 or MetaCyc_GHSL_1385_MONOMER_1361 or MetaCyc_GHSL_1385_MONOMER_1362 or MetaCyc_GHSL_1385_MONOMER_1363 or MetaCyc_GHSL_1385_MONOMER_1364 or MetaCyc_GHSL_1385_MONOMER_1365 or MetaCyc_GHSL_1385_MONOMER_1366 or MetaCyc_GHSL_1385_MONOMER_1367 or MetaCyc_GHSL_1385_MONOMER_1368 or MetaCyc_GHSL_1385_MONOMER_1369 or MetaCyc_GHSL_1385_MONOMER_1370 or MetaCyc_GHSL_1385_MONOMER_1371 or MetaCyc_GHSL_1385_MONOMER_1372 or MetaCyc_GHSL_1385_MONOMER_1373 or MetaCyc_GHSL_1385_MONOMER_1374 or MetaCyc_GHSL_1385_MONOMER_1375 or MetaCyc_GHSL_1385_MONOMER_1376 or MetaCyc_GHSL_1385_MONOMER_1377 or MetaCyc_GHSL_1385_MONOMER_1378 or MetaCyc_GHSL_1385_MONOMER_1379 or MetaCyc_GHSL_1385_MONOMER_1380 or MetaCyc_GHSL_1385_MONOMER_1381 or MetaCyc_GHSL_1385_MONOMER_1382 or MetaCyc_GHSL_1385_MONOMER_1383 or MetaCyc_GHSL_1385_MONOMER_1384 or MetaCyc_GHSL_1385_MONOMER_1385 or MetaCyc_GHSL_1385_MONOMER_1386 or MetaCyc_GHSL_1385_MONOMER_1387 or MetaCyc_GHSL_1385_MONOMER_1388 or MetaCyc_GHSL_1385_MONOMER_1389 or MetaCyc_GHSL_1385_MONOMER_1390 or MetaCyc_GHSL_1385_MONOMER_1391 or MetaCyc_GHSL_1385_MONOMER_1392 or MetaCyc_GHSL_1385_MONOMER_1393 or MetaCyc_GHSL_1385_MONOMER_1394 or MetaCyc_GHSL_1385_MONOMER_1395 or MetaCyc_GHSL_1385_MONOMER_1396 or MetaCyc_GHSL_1385_MONOMER_1397 or MetaCyc_GHSL_1385_MONOMER_1398 or MetaCyc_GHSL_1385_MONOMER_1399 or MetaCyc_GHSL_1385_MONOMER_1400 or MetaCyc_GHSL_1385_MONOMER_1401 or MetaCyc_GHSL_1385_MONOMER_1402 or MetaCyc_GHSL_1385_MONOMER_1403 or MetaCyc_GHSL_1385_MONOMER_1404 or MetaCyc_GHSL_1385_MONOMER_1405 or MetaCyc_GHSL_1385_MONOMER_1406 or MetaCyc_GHSL_1385_MONOMER_1407 or MetaCyc_GHSL_1385_MONOMER_1408 or MetaCyc_GHSL_1385_MONOMER_1409 or MetaCyc_GHSL_1385_MONOMER_1410 or MetaCyc_GHSL_1385_MONOMER_1411 or MetaCyc_GHSL_1385_MONOMER_1412 or MetaCyc_GHSL_1385_MONOMER_1413 or MetaCyc_GHSL_1385_MONOMER_1414 or MetaCyc_GHSL_1385_MONOMER_1415 or MetaCyc_GHSL_1385_MONOMER_1416 or MetaCyc_GHSL_1385_MONOMER_1417 or MetaCyc_GHSL_1385_MONOMER_1418 or MetaCyc_GHSL_1385_MONOMER_1419 or MetaCyc_GHSL_1385_MONOMER_1420 or MetaCyc_GHSL_1385_MONOMER_1421 or MetaCyc_GHSL_1385_MONOMER_1422 or MetaCyc_GHSL_1385_MONOMER_1423 or MetaCyc_GHSL_1385_MONOMER_1424 or MetaCyc_GHSL_1385_MONOMER_1425 or MetaCyc_GHSL_1385_MONOMER_1426 or MetaCyc_GHSL_1385_MONOMER_1427 or MetaCyc_GHSL_1385_MONOMER_1428 or MetaCyc_GHSL_1385_MONOMER_1429 or MetaCyc_GHSL_1385_MONOMER_1430 or MetaCyc_GHSL_1385_MONOMER_1431 or MetaCyc_GHSL_1385_MONOMER_1432 or MetaCyc_GHSL_1385_MONOMER_1433 or MetaCyc_GHSL_1385_MONOMER_1434 or MetaCyc_GHSL_1385_MONOMER_1435 or MetaCyc_GHSL_1385_MONOMER_1436 or MetaCyc_GHSL_1385_MONOMER_1437 or MetaCyc_GHSL_1385_MONOMER_1438 or MetaCyc_GHSL_1385_MONOMER_1439 or MetaCyc_GHSL_1385_MONOMER_1440 or MetaCyc_GHSL_1385_MONOMER_1441 or MetaCyc_GHSL_1385_MONOMER_1442 or MetaCyc_GHSL_1385_MONOMER_1443 or MetaCyc_GHSL_1385_MONOMER_1444 or MetaCyc_GHSL_1385_MONOMER_1445 or MetaCyc_GHSL_1385_MONOMER_1446 or MetaCyc_GHSL_1385_MONOMER_1447 or MetaCyc_GHSL_1385_MONOMER_1448 or MetaCyc_GHSL_1385_MONOMER_1449 or MetaCyc_GHSL_1385_MONOMER_1450 or MetaCyc_GHSL_1385_MONOMER_1451 or MetaCyc_GHSL_1385_MONOMER_1452 or MetaCyc_GHSL_1385_MONOMER_1453 or MetaCyc_GHSL_1385_MONOMER_1454 or MetaCyc_GHSL_1385_MONOMER_1455 or MetaCyc_GHSL_1385_MONOMER_1456 or MetaCyc_GHSL_1385_MONOMER_1457 or MetaCyc_GHSL_1385_MONOMER_1458 or MetaCyc_GHSL_1385_MONOMER_1459 or MetaCyc_GHSL_1385_MONOMER_1460 or MetaCyc_GHSL_1385_MONOMER_1461 or MetaCyc_GHSL_1385_MONOMER_1462 or MetaCyc_GHSL_1385_MONOMER_1463 or MetaCyc_GHSL_1385_MONOMER_1464 or MetaCyc_GHSL_1385_MONOMER_1465 or MetaCyc_GHSL_1385_MONOMER_1466 or MetaCyc_GHSL_1385_MONOMER_1467 or MetaCyc_GHSL_1385_MONOMER_1468 or MetaCyc_GHSL_1385_MONOMER_1469 or MetaCyc_GHSL_1385_MONOMER_1470 or MetaCyc_GHSL_1385_MONOMER_1471 or MetaCyc_GHSL_1385_MONOMER_1472 or MetaCyc_GHSL_1385_MONOMER_1473 or MetaCyc_GHSL_1385_MONOMER_1474 or MetaCyc_GHSL_1385_MONOMER_1475 or MetaCyc_GHSL_1385_MONOMER_1476 or MetaCyc_GHSL_1385_MONOMER_1477 or MetaCyc_GHSL_1385_MONOMER_1478 or MetaCyc_GHSL_1385_MONOMER_1479 or MetaCyc_GHSL_1385_MONOMER_1480 or MetaCyc_GHSL_1385_MONOMER_1481 or MetaCyc_GHSL_1385_MONOMER_1482 or MetaCyc_GHSL_1385_MONOMER_1483 or MetaCyc_GHSL_1385_MONOMER_1484 or MetaCyc_GHSL_1385_MONOMER_1485 or MetaCyc_GHSL_1385_MONOMER_1486 or MetaCyc_GHSL_1385_MONOMER_1487 or MetaCyc_GHSL_1385_MONOMER_1488 or MetaCyc_GHSL_1385_MONOMER_1489 or MetaCyc_GHSL_1385_MONOMER_1490 or MetaCyc_GHSL_1385_MONOMER_1491 or MetaCyc_GHSL_1385_MONOMER_1492 or MetaCyc_GHSL_1385_MONOMER_1493 or MetaCyc_GHSL_1385_MONOMER_1494 or MetaCyc_GHSL_1385_MONOMER_1495 or MetaCyc_GHSL_1385_MONOMER_1496 or MetaCyc_GHSL_1385_MONOMER_1497 or MetaCyc_GHSL_1385_MONOMER_1498 or MetaCyc_GHSL_1385_MONOMER_1499 or MetaCyc_GHSL_1385_MONOMER_1500 or MetaCyc_GHSL_1385_MONOMER_1501 or MetaCyc_GHSL_1385_MONOMER_1502 or MetaCyc_GHSL_1385_MONOMER_1503 or MetaCyc_GHSL_1385_MONOMER_1504 or MetaCyc_GHSL_1385_MONOMER_1505 or MetaCyc_GHSL_1385_MONOMER_1506 or MetaCyc_GHSL_1385_MONOMER_1507 or MetaCyc_GHSL_1385_MONOMER_1508 or MetaCyc_GHSL_1385_MONOMER_1509 or MetaCyc_GHSL_1385_MONOMER_1510 or MetaCyc_GHSL_1385_MONOMER_1511 or MetaCyc_GHSL_1385_MONOMER_1512 or MetaCyc_GHSL_1385_MONOMER_1513 or MetaCyc_GHSL_1385_MONOMER_1514 or MetaCyc_GHSL_1385_MONOMER_1515 or MetaCyc_GHSL_1385_MONOMER_1516 or MetaCyc_GHSL_1385_MONOMER_1517 or MetaCyc_GHSL_1385_MONOMER_1518 or MetaCyc_GHSL_1385_MONOMER_1519 or MetaCyc_GHSL_1385_MONOMER_1520 or MetaCyc_GHSL_1385_MONOMER_1521 or MetaCyc_GHSL_1385_MONOMER_1522 or MetaCyc_GHSL_1385_MONOMER_1523 or MetaCyc_GHSL_1385_MONOMER_1524 or MetaCyc_GHSL_1385_MONOMER_1525 or MetaCyc_GHSL_1385_MONOMER_1526 or MetaCyc_GHSL_1385_MONOMER_1527 or MetaCyc_GHSL_1385_MONOMER_1528 or MetaCyc_GHSL_1385_MONOMER_1529 or MetaCyc_GHSL_1385_MONOMER_1530 or MetaCyc_GHSL_1385_MONOMER_1531 or MetaCyc_GHSL_1385_MONOMER_1532 or MetaCyc_GHSL_1385_MONOMER_1533 or MetaCyc_GHSL_1385_MONOMER_1534 or MetaCyc_GHSL_1385_MONOMER_1535 or MetaCyc_GHSL_1385_MONOMER_1536 or MetaCyc_GHSL_1385_MONOMER_1537 or MetaCyc_GHSL_1385_MONOMER_1538 or MetaCyc_GHSL_1385_MONOMER_1539 or MetaCyc_GHSL_1385_MONOMER_1540 or MetaCyc_GHSL_1385_MONOMER_1541 or MetaCyc_GHSL_1385_MONOMER_1542 or MetaCyc_GHSL_1385_MONOMER_1543 or MetaCyc_GHSL_1385_MONOMER_1544 or MetaCyc_GHSL_1385_MONOMER_1545 or MetaCyc_GHSL_1385_MONOMER_1546 or MetaCyc_GHSL_1385_MONOMER_1547 or MetaCyc_GHSL_1385_MONOMER_1548 or MetaCyc_GHSL_1385_MONOMER_1549 or MetaCyc_GHSL_1385_MONOMER_1550 or MetaCyc_GHSL_1385_MONOMER_1551 or MetaCyc_GHSL_1385_MONOMER_1552 or MetaCyc_GHSL_1385_MONOMER_1553 or MetaCyc_GHSL_1385_MONOMER_1554 or MetaCyc_GHSL_1385_MONOMER_1555 or MetaCyc_GHSL_1385_MONOMER_1556 or MetaCyc_GHSL_1385_MONOMER_1557 or MetaCyc_GHSL_1385_MONOMER_1558 or MetaCyc_GHSL_1385_MONOMER_1559 or MetaCyc_GHSL_1385_MONOMER_1560 or MetaCyc_GHSL_1385_MONOMER_1561 or MetaCyc_GHSL_1385_MONOMER_1562 or MetaCyc_GHSL_1385_MONOMER_1563 or MetaCyc_GHSL_1385_MONOMER_1564 or MetaCyc_GHSL_1385_MONOMER_1565 or MetaCyc_GHSL_1385_MONOMER_1566 or MetaCyc_GHSL_1385_MONOMER_1567 or MetaCyc_GHSL_1385_MONOMER_1568 or MetaCyc_GHSL_1385_MONOMER_1569 or MetaCyc_GHSL_1385_MONOMER_1570 or MetaCyc_GHSL_1385_MONOMER_1571 or MetaCyc_GHSL_1385_MONOMER_1572 or MetaCyc_GHSL_1385_MONOMER_1573 or MetaCyc_GHSL_1385_MONOMER_1574 or MetaCyc_GHSL_1385_MONOMER_1575 or MetaCyc_GHSL_1385_MONOMER_1576 or MetaCyc_GHSL_1385_MONOMER_1577 or MetaCyc_GHSL_1385_MONOMER_1578 or MetaCyc_GHSL_1385_MONOMER_1579 or MetaCyc_GHSL_1385_MONOMER_1580 or MetaCyc_GHSL_1385_MONOMER_1581 or MetaCyc_GHSL_1385_MONOMER_1582 or MetaCyc_GHSL_1385_MONOMER_1583 or MetaCyc_GHSL_1385_MONOMER_1584 or MetaCyc_GHSL_1385_MONOMER_1585 or MetaCyc_GHSL_1385_MONOMER_1586 or MetaCyc_GHSL_1385_MONOMER_1587 or MetaCyc_GHSL_1385_MONOMER_1588 or MetaCyc_GHSL_1385_MONOMER_1589 or MetaCyc_GHSL_1385_MONOMER_1590 or MetaCyc_GHSL_1385_MONOMER_1591 or MetaCyc_GHSL_1385_MONOMER_1592 or MetaCyc_GHSL_1385_MONOMER_1593 or MetaCyc_GHSL_1385_MONOMER_1594 or MetaCyc_GHSL_1385_MONOMER_1595 or MetaCyc_GHSL_1385_MONOMER_1596 or MetaCyc_GHSL_1385_MONOMER_1597 or MetaCyc_GHSL_1385_MONOMER_1598 or MetaCyc_GHSL_1385_MONOMER_1599 or MetaCyc_GHSL_1385_MONOMER_1600 or MetaCyc_GHSL_1385_MONOMER_1601 or MetaCyc_GHSL_1385_MONOMER_1602 or MetaCyc_GHSL_1385_MONOMER_1603 or MetaCyc_GHSL_1385_MONOMER_1604 or MetaCyc_GHSL_1385_MONOMER_1605 or MetaCyc_GHSL_1385_MONOMER_1606 or MetaCyc_GHSL_1385_MONOMER_1607 or MetaCyc_GHSL_1385_MONOMER_1608 or MetaCyc_GHSL_1385_MONOMER_1609 or MetaCyc_GHSL_1385_MONOMER_1610 or MetaCyc_GHSL_1385_MONOMER_1611 or MetaCyc_GHSL_1385_MONOMER_1612 or MetaCyc_GHSL_1385_MONOMER_1613 or MetaCyc_GHSL_1385_MONOMER_1614 or MetaCyc_GHSL_1385_MONOMER_1615 or MetaCyc_GHSL_1385_MONOMER_1616 or MetaCyc_GHSL_1385_MONOMER_1617 or MetaCyc_GHSL_1385_MONOMER_1618 or MetaCyc_GHSL_1385_MONOMER_1619 or MetaCyc_GHSL_1385_MONOMER_1620 or MetaCyc_GHSL_1385_MONOMER_1621 or MetaCyc_GHSL_1385_MONOMER_1622 or MetaCyc_GHSL_1385_MONOMER_1623 or MetaCyc_GHSL_1385_MONOMER_1624 or MetaCyc_GHSL_1385_MONOMER_1625 or MetaCyc_GHSL_1385_MONOMER_1626 or MetaCyc_GHSL_1385_MONOMER_1627 or MetaCyc_GHSL_1385_MONOMER_1628 or MetaCyc_GHSL_1385_MONOMER_1629 or MetaCyc_GHSL_1385_MONOMER_1630 or MetaCyc_GHSL_1385_MONOMER_1631 or MetaCyc_GHSL_1385_MONOMER_1632 or MetaCyc_GHSL_1385_MONOMER_1633 or MetaCyc_GHSL_1385_MONOMER_1634 or MetaCyc_GHSL_1385_MONOMER_1635 or MetaCyc_GHSL_1385_MONOMER_1636 or MetaCyc_GHSL_1385_MONOMER_1637 or MetaCyc_GHSL_1385_MONOMER_1638 or MetaCyc_GHSL_1385_MONOMER_1639 or MetaCyc_GHSL_1385_MONOMER_1640 or MetaCyc_GHSL_1385_MONOMER_1641 or MetaCyc_GHSL_1385_MONOMER_1642 or MetaCyc_GHSL_1385_MONOMER_1643 or MetaCyc_GHSL_1385_MONOMER_1644 or MetaCyc_GHSL_1385_MONOMER_1645 or MetaCyc_GHSL_1385_MONOMER_1646 or MetaCyc_GHSL_1385_MONOMER_1647 or MetaCyc_GHSL_1385_MONOMER_1648 or MetaCyc_GHSL_1385_MONOMER_1649 or MetaCyc_GHSL_1385_MONOMER_1650 or MetaCyc_GHSL_1385_MONOMER_1651 or MetaCyc_GHSL_1385_MONOMER_1652 or MetaCyc_GHSL_1385_MONOMER_1653 or MetaCyc_GHSL_1385_MONOMER_1654 or MetaCyc_GHSL_1385_MONOMER_1655 or MetaCyc_GHSL_1385_MONOMER_1656 or MetaCyc_GHSL_1385_MONOMER_1657 or MetaCyc_GHSL_1385_MONOMER_1658 or MetaCyc_GHSL_1385_MONOMER_1659 or MetaCyc_GHSL_1385_MONOMER_1660 or MetaCyc_GHSL_1385_MONOMER_1661 or MetaCyc_GHSL_1385_MONOMER_1662 or MetaCyc_GHSL_1385_MONOMER_1663 or MetaCyc_GHSL_1385_MONOMER_1664 or MetaCyc_GHSL_1385_MONOMER_1665 or MetaCyc_GHSL_1385_MONOMER_1666 or MetaCyc_GHSL_1385_MONOMER_1667 or MetaCyc_GHSL_1385_MONOMER_1668 or MetaCyc_GHSL_1385_MONOMER_1669 or MetaCyc_GHSL_1385_MONOMER_1670 or MetaCyc_GHSL_1385_MONOMER_1671 or MetaCyc_GHSL_1385_MONOMER_1672 or MetaCyc_GHSL_1385_MONOMER_1673 or MetaCyc_GHSL_1385_MONOMER_1674 or MetaCyc_GHSL_1385_MONOMER_1675 or MetaCyc_GHSL_1385_MONOMER_1676 or MetaCyc_GHSL_1385_MONOMER_1677 or MetaCyc_GHSL_1385_MONOMER_1678 or MetaCyc_GHSL_1385_MONOMER_1679 or MetaCyc_GHSL_1385_MONOMER_1680 or MetaCyc_GHSL_1385_MONOMER_1681 or MetaCyc_GHSL_1385_MONOMER_1682 or MetaCyc_GHSL_1385_MONOMER_1683 or MetaCyc_GHSL_1385_MONOMER_1684 or MetaCyc_GHSL_1385_MONOMER_1685 or MetaCyc_GHSL_1385_MONOMER_1686 or MetaCyc_GHSL_1385_MONOMER_1687 or MetaCyc_GHSL_1385_MONOMER_1688 or MetaCyc_GHSL_1385_MONOMER_1689 or MetaCyc_GHSL_1385_MONOMER_1690 or MetaCyc_GHSL_1385_MONOMER_1691 or MetaCyc_GHSL_1385_MONOMER_1692 or MetaCyc_GHSL_1385_MONOMER_1693 or MetaCyc_GHSL_1385_MONOMER_1694 or MetaCyc_GHSL_1385_MONOMER_1695 or MetaCyc_GHSL_1385_MONOMER_1696 or MetaCyc_GHSL_1385_MONOMER_1697 or MetaCyc_GHSL_1385_MONOMER_1698 or MetaCyc_GHSL_1385_MONOMER_1699 or MetaCyc_GHSL_1385_MONOMER_1700 or MetaCyc_GHSL_1385_MONOMER_1701 or MetaCyc_GHSL_1385_MONOMER_1702 or MetaCyc_GHSL_1385_MONOMER_1703 or MetaCyc_GHSL_1385_MONOMER_1704 or MetaCyc_GHSL_1385_MONOMER_1705 or MetaCyc_GHSL_1385_MONOMER_1706 or MetaCyc_GHSL_1385_MONOMER_1707 or MetaCyc_GHSL_1385_MONOMER_1708 or MetaCyc_GHSL_1385_MONOMER_1709 or MetaCyc_GHSL_1385_MONOMER_1710 or MetaCyc_GHSL_1385_MONOMER_1711 or MetaCyc_GHSL_1385_MONOMER_1712 or MetaCyc_GHSL_1385_MONOMER_1713 or MetaCyc_GHSL_1385_MONOMER_1714 or MetaCyc_GHSL_1385_MONOMER_1715 or MetaCyc_GHSL_1385_MONOMER_1716 or MetaCyc_GHSL_1385_MONOMER_1717 or MetaCyc_GHSL_1385_MONOMER_1718 or MetaCyc_GHSL_1385_MONOMER_1719 or MetaCyc_GHSL_1385_MONOMER_1720 or MetaCyc_GHSL_1385_MONOMER_1721 or MetaCyc_GHSL_1385_MONOMER_1722 or MetaCyc_GHSL_1385_MONOMER_1723 or MetaCyc_GHSL_1385_MONOMER_1724 or MetaCyc_GHSL_1385_MONOMER_1725 or MetaCyc_GHSL_1385_MONOMER_1726 or MetaCyc_GHSL_1385_MONOMER_1727 or MetaCyc_GHSL_1385_MONOMER_1728 or MetaCyc_GHSL_1385_MONOMER_1729 or MetaCyc_GHSL_1385_MONOMER_1730 or MetaCyc_GHSL_1385_MONOMER_1731 or MetaCyc_GHSL_1385_MONOMER_1732 or MetaCyc_GHSL_1385_MONOMER_1733 or MetaCyc_GHSL_1385_MONOMER_1734 or MetaCyc_GHSL_1385_MONOMER_1735 or MetaCyc_GHSL_1385_MONOMER_1736 or MetaCyc_GHSL_1385_MONOMER_1737 or MetaCyc_GHSL_1385_MONOMER_1738 or MetaCyc_GHSL_1385_MONOMER_1739 or MetaCyc_GHSL_1385_MONOMER_1740 or MetaCyc_GHSL_1385_MONOMER_1741 or MetaCyc_GHSL_1385_MONOMER_1742 or MetaCyc_GHSL_1385_MONOMER_1743 or MetaCyc_GHSL_1385_MONOMER_1744 or MetaCyc_GHSL_1385_MONOMER_1745 or MetaCyc_GHSL_1385_MONOMER_1746 or MetaCyc_GHSL_1385_MONOMER_1747 or MetaCyc_GHSL_1385_MONOMER_1748 or MetaCyc_GHSL_1385_MONOMER_1749 or MetaCyc_GHSL_1385_MONOMER_1750 or MetaCyc_GHSL_1385_MONOMER_1751 or MetaCyc_GHSL_1385_MONOMER_1752 or MetaCyc_GHSL_1385_MONOMER_1753 or MetaCyc_GHSL_1385_MONOMER_1754 or MetaCyc_GHSL_1385_MONOMER_1755 or MetaCyc_GHSL_1385_MONOMER_1756 or MetaCyc_GHSL_1385_MONOMER_1757 or MetaCyc_GHSL_1385_MONOMER_1758 or MetaCyc_GHSL_1385_MONOMER_1759 or MetaCyc_GHSL_1385_MONOMER_1760 or MetaCyc_GHSL_1385_MONOMER_1761 or MetaCyc_GHSL_1385_MONOMER_1762 or MetaCyc_GHSL_1385_MONOMER_1763 or MetaCyc_GHSL_1385_MONOMER_1764 or MetaCyc_GHSL_1385_MONOMER_1765 or MetaCyc_GHSL_1385_MONOMER_1766 or MetaCyc_GHSL_1385_MONOMER_1767 or MetaCyc_GHSL_1385_MONOMER_1768 or MetaCyc_GHSL_1385_MONOMER_1769 or MetaCyc_GHSL_1385_MONOMER_1770 or MetaCyc_GHSL_1385_MONOMER_1771 or MetaCyc_GHSL_1385_MONOMER_1772 or MetaCyc_GHSL_1385_MONOMER_1773 or MetaCyc_GHSL_1385_MONOMER_1774 or MetaCyc_GHSL_1385_MONOMER_1775 or MetaCyc_GHSL_1385_MONOMER_1776 or MetaCyc_GHSL_1385_MONOMER_1777 or MetaCyc_GHSL_1385_MONOMER_1778 or MetaCyc_GHSL_1385_MONOMER_1779 or MetaCyc_GHSL_1385_MONOMER_1780 or MetaCyc_GHSL_1385_MONOMER_1781 or MetaCyc_GHSL_1385_MONOMER_1782 or MetaCyc_GHSL_1385_MONOMER_1783 or MetaCyc_GHSL_1385_MONOMER_1784 or MetaCyc_GHSL_1385_MONOMER_1785 or MetaCyc_GHSL_1385_MONOMER_1786 or MetaCyc_GHSL_1385_MONOMER_1787 or MetaCyc_GHSL_1385_MONOMER_1788 or MetaCyc_GHSL_1385_MONOMER_1789 or MetaCyc_GHSL_1385_MONOMER_1790 or MetaCyc_GHSL_1385_MONOMER_1791 or MetaCyc_GHSL_1385_MONOMER_1792 or MetaCyc_GHSL_1385_MONOMER_1793 or MetaCyc_GHSL_1385_MONOMER_1794 or MetaCyc_GHSL_1385_MONOMER_1795 or MetaCyc_GHSL_1385_MONOMER_1796 or MetaCyc_GHSL_1385_MONOMER_1797 or MetaCyc_GHSL_1385_MONOMER_1798 or MetaCyc_GHSL_1385_MONOMER_1799 or MetaCyc_GHSL_1385_MONOMER_1800 or MetaCyc_GHSL_1385_MONOMER_1801 or MetaCyc_GHSL_1385_MONOMER_1802 or MetaCyc_GHSL_1385_MONOMER_1803 or MetaCyc_GHSL_1385_MONOMER_1804 or MetaCyc_GHSL_1385_MONOMER_1805 or MetaCyc_GHSL_1385_MONOMER_1806 or MetaCyc_GHSL_1385_MONOMER_1807 or MetaCyc_GHSL_1385_MONOMER_1808 or MetaCyc_GHSL_1385_MONOMER_1809 or MetaCyc_GHSL_1385_MONOMER_1810 or MetaCyc_GHSL_1385_MONOMER_1811 or MetaCyc_GHSL_1385_MONOMER_1812 or MetaCyc_GHSL_1385_MONOMER_1813 or MetaCyc_GHSL_1385_MONOMER_1814 or MetaCyc_GHSL_1385_MONOMER_1815 or MetaCyc_GHSL_1385_MONOMER_1816 or MetaCyc_GHSL_1385_MONOMER_1817 or MetaCyc_GHSL_1385_MONOMER_1818 or MetaCyc_GHSL_1385_MONOMER_1819 or MetaCyc_GHSL_1385_MONOMER_1820 or MetaCyc_GHSL_1385_MONOMER_1821 or MetaCyc_GHSL_1385_MONOMER_1822 or MetaCyc_GHSL_1385_MONOMER_1823 or MetaCyc_GHSL_1385_MONOMER_1824 or MetaCyc_GHSL_1385_MONOMER_1825 or MetaCyc_GHSL_1385_MONOMER_1826 or MetaCyc_GHSL_1385_MONOMER_1827 or MetaCyc_GHSL_1385_MONOMER_1828 or MetaCyc_GHSL_1385_MONOMER_1829 or MetaCyc_GHSL_1385_MONOMER_1830 or MetaCyc_GHSL_1385_MONOMER_1831 or MetaCyc_GHSL_1385_MONOMER_1832 or MetaCyc_GHSL_1385_MONOMER_1833 or MetaCyc_GHSL_1385_MONOMER_1834 or MetaCyc_GHSL_1385_MONOMER_1835 or MetaCyc_GHSL_1385_MONOMER_1836 or MetaCyc_GHSL_1385_MONOMER_1837 or MetaCyc_GHSL_1385_MONOMER_1838 or MetaCyc_GHSL_1385_MONOMER_1839 or MetaCyc_GHSL_1385_MONOMER_1840 or MetaCyc_GHSL_1385_MONOMER_1841 or MetaCyc_GHSL_1385_MONOMER_1842 or MetaCyc_GHSL_1385_MONOMER_1843 or MetaCyc_GHSL_1385_MONOMER_1844 or MetaCyc_GHSL_1385_MONOMER_1845 or MetaCyc_GHSL_1385_MONOMER_1846 or MetaCyc_GHSL_1385_MONOMER_1847 or MetaCyc_GHSL_1385_MONOMER_1848 or MetaCyc_GHSL_1385_MONOMER_1849 or MetaCyc_GHSL_1385_MONOMER_1850 or MetaCyc_GHSL_1385_MONOMER_1851 or MetaCyc_GHSL_1385_MONOMER_1852 or MetaCyc_GHSL_1385_MONOMER_1853 or MetaCyc_GHSL_1385_MONOMER_1854 or MetaCyc_GHSL_1385_MONOMER_1855 or MetaCyc_GHSL_1385_MONOMER_1856 or MetaCyc_GHSL_1385_MONOMER_1857 or MetaCyc_GHSL_1385_MONOMER_1858 or MetaCyc_GHSL_1385_MONOMER_1859 or MetaCyc_GHSL_1385_MONOMER_1860 or MetaCyc_GHSL_1385_MONOMER_1861 or MetaCyc_GHSL_1385_MONOMER_1862 or MetaCyc_GHSL_1385_MONOMER_1863 or MetaCyc_GHSL_1385_MONOMER_1864 or MetaCyc_GHSL_1385_MONOMER_1865 or MetaCyc_GHSL_1385_MONOMER_1866 or MetaCyc_GHSL_1385_MONOMER_1867 or MetaCyc_GHSL_1385_MONOMER_1868 or MetaCyc_GHSL_1385_MONOMER_1869 or MetaCyc_GHSL_1385_MONOMER_1870 or MetaCyc_GHSL_1385_MONOMER_1871 or MetaCyc_GHSL_1385_MONOMER_1872 or MetaCyc_GHSL_1385_MONOMER_1873 or MetaCyc_GHSL_1385_MONOMER_1874 or MetaCyc_GHSL_1385_MONOMER_1875 or MetaCyc_GHSL_1385_MONOMER_1876 or MetaCyc_GHSL_1385_MONOMER_1877 or MetaCyc_GHSL_1385_MONOMER_1878 or MetaCyc_GHSL_1385_MONOMER_1879 or MetaCyc_GHSL_1385_MONOMER_1880